iCHO3K_cho_generic_unblocked (LewisLabUCSD/iCHO3K): Aminosugar metabolism
Organism: an organism or community that the file does not name
22 reactions and 24 genes.
The model file names no subsystems; reactions are grouped by the subsystem or pathway that their identifiers have in BiGG, VMH, KEGG or MetaCyc, so a group may be only a fragment of its pathway.

reaction | equation | compartment | EC | gene rule | PMID
r0113: UDP-N-acetyl-D-glucosamine 2-epimerase (ER) | h2o + udp-n-acetyl-d-glucosamine → n-acetyl-d-mannosamine + H+ + udp c9h11n2o12p2 | endoplasmic reticulum | 3.2.1.183, 5.1.3.14, 5.1.3.7 | 100689450 | -
r1374: chitinase | 2 chtn c + h2o → 3 chitobiose | extracellular space | - | 100750633 or 100750757 | -
r1375: Transport reaction | chitobiose [extracellular space] → chitobiose [lysosome] | several | - | - | -
r0013: beta-N-acetylhexosaminidase | chitobiose + h2o → 2 n-acetyl-d-glucosamine | lysosome | 3.2.1.52 | (100750552 and 100756663) or (100750552 and 100766960) or (100750552 and 100756951) | -
ACGALK: N-acetylgalactosamine kinase | n-acetyl-d-galactosamine + atp c10h12n5o13p3 → n-acetyl-d-galactosamine 1-phosphate + adp c10h12n5o10p2 + H+ | cytosol | 2.7.1.157, 2.7.1.162 | 100752083 | -
UAGALDP: UDP-N-acetylgalactosamine diphosphorylase | n-acetyl-d-galactosamine 1-phosphate + H+ + Uridine 5'-triphosphate → diphosphate + udp-n-acetyl-d-galactosamine | cytosol | 2.7.7.83 | 100768154 or 100771350 | -
ACGALK2: N-acetylgalactosamine kinase (ITP) | n-acetyl-d-galactosamine + itp c10h11n4o14p3 → n-acetyl-d-galactosamine 1-phosphate + H+ + idp c10h11n4o11p2 | cytosol | - | 100752083 | -
ACNAM9PL: N-Acetylneuraminate 9-phosphate pyruvate-lyase (pyruvate-phosphorylating) | n-acetyl-d-mannosamine 6-phosphate + h2o + phosphoenolpyruvate → n-acetylneuraminate 9-phosphate + phosphate | cytosol | 2.5.1.57 | 100767837 | -
ACNAMPH: N-Acetylneuraminate 9-phosphate phosphohydrolase | n-acetylneuraminate 9-phosphate + h2o → n-acetylneuraminate + phosphate | cytosol | 3.1.3.29 | 100764540 | -
CMPSAS: CMP sialic acid synthase | n-acetylneuraminate + ctp c9h12n3o14p3 → cmp-n-acetylneuraminate + diphosphate | cytosol | - | 100773134 | -
ACNAM9PL2: N-Acetylneuraminate 9-phosphate pyruvate-lyase (pyruvate-phosphorylating) | h2o + d-mannose 6-phosphate + phosphoenolpyruvate → 2-keto-3-deoxy-d-glycero-d-galactononic acid 9-phosphate + phosphate | cytosol | - | 100767837 | -
KDNH: 2-keto-3deoxy-D-glycero-D-galactononic acid phosphohydrolase | h2o + 2-keto-3-deoxy-d-glycero-d-galactononic acid 9-phosphate → 2-keto-3-deoxy-d-glycero-d-galactononic acid + phosphate | cytosol | - | - | -
CHTNASE: chitinase | chtn c + 2 h2o → 3 n-acetyl-d-glucosamine | cytosol | - | 100750757 or 100760661 | -
ACGAM2E: N-acetylglucosamine 2-epimerase | n-acetyl-d-glucosamine ⇌ n-acetyl-d-mannosamine | cytosol | 5.1.3.8 | 100753186 or 100768545 | -
CHTNASEe: chitinase, extracellular | chtn c + 2 h2o → 3 n-acetyl-d-glucosamine | extracellular space | - | 100750757 or 100760661 | -
CMPSASn: CMP sialic acid synthase, nuclear | n-acetylneuraminate + ctp c9h12n3o14p3 → cmp-n-acetylneuraminate + diphosphate | nucleus | 2.7.7.43 | 100773134 | -
HEX10: hexokinase (D-glucosamine:ATP) | atp c10h12n5o13p3 + d-glucosamine → adp c10h12n5o10p2 + d-glucosamine 6-phosphate + H+ | cytosol | 2.7.1.1, 2.7.1.8 | 100763110 or 100765413 or 100772205 or 100765901 or 100765703 | -
ACGAM6PSi: N-acetylglucosamine-6-phosphate synthase | acetyl-coa + d-glucosamine 6-phosphate → n-acetyl-d-glucosamine 6-phosphate + CoA + H+ | cytosol | - | 100761974 | -
HMR_4124: UDP-D-Glucuronate Carboxy-Lyase (UDP-D-Xylose-Forming) | H+ + udp-d-glucuronate → co2 + udp-d-xylose | endoplasmic reticulum | - | 100763471 | -
r0363: Glycolysis / Glyconeogenesis EC:2.7.1.1 | itp c10h11n4o14p3 + d-glucosamine → H+ + idp c10h11n4o11p2 + d-glucosamine 6-phosphate | cytosol | 2.7.1.1 | 100765413 or 100772205 or 100765901 | -
r0364: Glycolysis / Glyconeogenesis EC:2.7.1.1 | datp c10h12n5o12p3 + d-glucosamine → H+ + dadp c10h12n5o9p2 + d-glucosamine 6-phosphate | cytosol | 2.7.1.1 | 100765413 or 100772205 or 100765901 | -
r0782: GDP-L-fucose:NADP+ 4-oxidoreductase (3,5-epimerizing) Fructose and mannose metabolism EC:1.1.1.271 | H+ + NADH + gdp-4-dehydro-6-deoxy-d-mannose → NAD+ + gdp-l-fucose | cytosol | 1.1.1.271 | 100689348 | -

Genes: 100750552, 100756663, 100766960, 100756951, 100689450, 100750633, 100750757, 100752083, 100753186, 100768545, 100761974, 100767837, 100764540, 100760661, 100773134, 100763110, 100765413, 100772205, 100765901, 100765703, 100763471, 100689348, 100768154, 100771350